C4 photosynthetic carbon assimilation cycle, PEPCK type in Serinicoccus marinus
Subsystem of Serinicoccus-marinus (paromita98/RECONSTRUCTION-OF-GENOME-SCALE-METABOLIC-MODEL), a genome-scale metabolic model of Serinicoccus marinus. It holds 13 reactions and 8 genes.

- H+ + H2CO3 <=> H2O + CO2 in the cytosol. carbonate hydro-lyase (carbon-dioxide-forming) (EC 4.2.1.1), encoded by NZ_CP043808_1_2615216_2613993.
- NADP + L-Malate => CO2 + Pyruvate + NADPH in the cytosol. (S)-Malate:NADP+ oxidoreductase(oxaloacetate-decarboxylating) (EC 1.1.1.40), encoded by NZ_CP043808_1_2162550_2161360 or NZ_CP043808_1_3201370_3200252.
- Phosphate + Pyruvate + ATP => PPi + 2 H+ + AMP + Phosphoenolpyruvate in the cytosol. ATP:pyruvate,phosphate phosphotransferase (EC 2.7.9.1), encoded by NZ_CP043808_1_927980_925407.
- H2O + CO2 + Phosphoenolpyruvate => Phosphate + H+ + Oxaloacetate in the cytosol. phosphate:oxaloacetate carboxy-lyase (adding phosphate;phosphoenolpyruvate-forming) (EC 4.1.1.31), encoded by NZ_CP043808_1_837981_840770.
- H+ + Oxaloacetate => CO2 + Pyruvate in the cytosol. oxaloacetate carboxy-lyase (pyruvate-forming) (EC 1.1.1.38), encoded by NZ_CP043808_1_2162550_2161360 or NZ_CP043808_1_3201370_3200252.
- 2-Oxoglutarate + L-Alanine <=> Pyruvate + L-Glutamate in the cytosol. L-Alanine:2-oxoglutarate aminotransferase (EC 2.6.1.2), encoded by NZ_CP043808_1_2349174_2350388.
- 2-Oxoglutarate + L-Aspartate <=> L-Glutamate + Oxaloacetate in the cytosol. L-Aspartate:2-oxoglutarate aminotransferase (EC 2.6.1.1), encoded by NZ_CP043808_1_2527599_2528771.
- 2-Oxoglutarate + L-Phenylalanine <=> L-Glutamate + Phenylpyruvate in the cytosol. L-Phenylalanine:2-oxoglutarate aminotransferase (EC 2.6.1.1, 2.6.1.57, 2.6.1.27), encoded by NZ_CP043808_1_2527599_2528771.
- 2-Oxoglutarate + L-Tyrosine <=> L-Glutamate + p-hydroxyphenylpyruvate in the cytosol. L-Tyrosine:2-oxoglutarate aminotransferase (EC 2.6.1.1), encoded by NZ_CP043808_1_2527599_2528771.
- 2-Oxoglutarate + L-Cysteine <=> L-Glutamate + Mercaptopyruvate in the cytosol. L-Cysteine:2-oxoglutarate aminotransferase (EC 2.6.1.1), encoded by NZ_CP043808_1_2527599_2528771.
- 2-Oxoglutarate + L-Cysteate <=> L-Glutamate + 3-Sulfopyruvate in the cytosol. L-Cysteate:2-oxoglutarate aminotransferase (EC 2.6.1.1), encoded by NZ_CP043808_1_2527599_2528771.
- 2-Oxoglutarate + 3-Sulfinoalanine <=> L-Glutamate + 3-Sulfinopyruvate in the cytosol. 3-Sulfino-L-alanine:2-oxoglutarate aminotransferase (EC 2.6.1.1), encoded by NZ_CP043808_1_2527599_2528771.
- 2-Oxoglutarate + (2S,4R)-2-amino-4-hydroxypentanedioate <=> L-Glutamate + (2R)-2-hydroxy-4-oxopentanedioate in the cytosol. L-erythro-4-Hydroxyglutamate:2-oxoglutarate aminotransferase (EC 2.6.1.1), encoded by NZ_CP043808_1_1246767_1247471 or NZ_CP043808_1_2527599_2528771.

Genes: NZ_CP043808_1_2615216_2613993, NZ_CP043808_1_927980_925407, NZ_CP043808_1_2162550_2161360, NZ_CP043808_1_3201370_3200252, NZ_CP043808_1_2349174_2350388, NZ_CP043808_1_837981_840770, NZ_CP043808_1_2527599_2528771, NZ_CP043808_1_1246767_1247471